Blood group biosynthesis in Homo sapiens
Subsystem of ecModel_batch (SysBioChalmers/EnzymeConstrained_humanModels), a genome-scale metabolic model of Homo sapiens. It holds 13 reactions and 9 genes.

reaction | equation | compartment | EC | gene rule | PMID
HMR_8275No1: (No1) | LacCer pool [Golgi apparatus] + UDP-N-acetylglucosamine [Golgi apparatus] + 0.00029869 prot_Q9BYG0 [extracellular] => H+ [Golgi apparatus] + lc3Cer [Golgi apparatus] + UDP [Golgi apparatus] | several | - | B3GNT5 | -
HMR_8276No1: (No1) | lc3Cer [Golgi apparatus] + UDP-galactose [Golgi apparatus] + 5.4616e-08 prot_Q9Y2C3 [extracellular] => H+ [Golgi apparatus] + lc4Cer [Golgi apparatus] + UDP [Golgi apparatus] | several | - | B3GALT5 | -
arm_HMR_8318: (arm) | CMP-N-acetylneuraminate + lc4Cer => pmet_HMR_8318 | Golgi apparatus | - | ST3GAL4 or ST3GAL3 | -
HMR_8318No1: (No1) | 0.00047081 prot_Q11206 [extracellular] + pmet_HMR_8318 [Golgi apparatus] => acngalacglcgalgluside heparan sulfate [Golgi apparatus] + CMP [Golgi apparatus] | several | - | ST3GAL4 | -
HMR_8318No2: (No2) | 8.6806e-06 prot_Q11203 [extracellular] + pmet_HMR_8318 [Golgi apparatus] => acngalacglcgalgluside heparan sulfate [Golgi apparatus] + CMP [Golgi apparatus] | several | - | ST3GAL3 | -
HMR_8277No1: (No1) | lc3Cer [Golgi apparatus] + UDP-galactose [Golgi apparatus] + 0.0015694 prot_Q9Y2A9 [extracellular] => H+ [Golgi apparatus] + lactoneotetraosylceramide [Golgi apparatus] + UDP [Golgi apparatus] | several | - | B3GNT3 | -
HMR_8278No1: (No1) | lactoneotetraosylceramide [Golgi apparatus] + UDP-N-acetylglucosamine [Golgi apparatus] + 0.0015694 prot_Q9NY97 [extracellular] => H+ [Golgi apparatus] + nLc5Cer [Golgi apparatus] + UDP [Golgi apparatus] | several | - | B3GNT2 | -
B3GNT312gNo1: UDP-GlcNac:Betagal Beta-1, 3-N-Acetylglucosaminyltransferase 3, Golgi Apparatus (No1) | nLc5Cer [Golgi apparatus] + UDP-galactose [Golgi apparatus] + 0.0015694 prot_Q9Y2A9 [extracellular] => H+ [Golgi apparatus] + nLc6Cer [Golgi apparatus] + UDP [Golgi apparatus] | several | - | B3GNT3 | -
HMR_8305No1: (No1) | nLc6Cer [Golgi apparatus] + UDP-N-acetylglucosamine [Golgi apparatus] + 0.0015694 prot_Q9NY97 [extracellular] => H+ [Golgi apparatus] + nLc7Cer [Golgi apparatus] + UDP [Golgi apparatus] | several | - | B3GNT2 | -
HMR_8316No1: (No1) | nLc6Cer [Golgi apparatus] + UDP-N-acetylglucosamine [Golgi apparatus] + 0.003781 prot_Q8N0V5 [extracellular] => G00077 [Golgi apparatus] + H+ [Golgi apparatus] + UDP [Golgi apparatus] | several | - | GCNT2 | -
HMR_8337No1: (No1) | CMP-N-acetylneuraminate [Golgi apparatus] + nLc6Cer [Golgi apparatus] + 0.00047081 prot_Q9Y274 [extracellular] => CMP [Golgi apparatus] + H+ [Golgi apparatus] + VI3NeuAc-nLc6Cer [Golgi apparatus] | several | - | ST3GAL6 | -
HMR_8325No1: (No1) | CMP-N-acetylneuraminate [Golgi apparatus] + lactoneotetraosylceramide [Golgi apparatus] + 0.00047081 prot_Q9Y274 [extracellular] => CMP [Golgi apparatus] + H+ [Golgi apparatus] + sialyl-3-paragloboside [Golgi apparatus] | several | - | ST3GAL6 | -
HMR_8327No1: (No1) | CMP-N-acetylneuraminate [Golgi apparatus] + sialyl-3-paragloboside [Golgi apparatus] + 0.00047081 prot_O15466 [extracellular] => 3,8-LD1 [Golgi apparatus] + CMP [Golgi apparatus] + H+ [Golgi apparatus] | several | - | ST8SIA5 | -